Cardiolipin Biosynthesis CL(18:1(9Z)/22:6(4Z,7Z,10Z,13Z,16Z,19Z)/22:5(4Z,7Z,10Z,13Z,16Z)/18:0) (SMP0293927)

Organism: Mus musculus
Category: Metabolite Pathway / Metabolic

Reactions among these elements
1. Dihydroxyacetone phosphate + NADH => Glycerol 3-phosphate + NAD; catalysed by Glycerol-3-phosphate dehydrogenase [NAD(+)], cytoplasmic (Gpd1)
2. Oleoyl-CoA + Glycerol 3-phosphate => Coenzyme A + LysoPA(18:1(9Z)/0:0); catalysed by Glycerol-3-phosphate acyltransferase (Gpam), glycerol-3-phosphate acyltransferase
3. LysoPA(18:1(9Z)/0:0) + Docosahexaenoyl-CoA => PA(18:1(9Z)/22:6(4Z,7Z,10Z,13Z,16Z,19Z)) + Coenzyme A; catalysed by 1-Acyl-sn-glycerol-3-phosphate acyltransferase epsilon (Agpat5)
4. Cytidine triphosphate + PA(18:1(9Z)/22:6(4Z,7Z,10Z,13Z,16Z,19Z)) => Pyrophosphate + CDP-DG(18:1(9Z)/22:6(4Z,7Z,10Z,13Z,16Z,19Z)); catalysed by Phosphatidate cytidylyltransferase 2 (Cds2)
5. CDP-DG(18:1(9Z)/22:6(4Z,7Z,10Z,13Z,16Z,19Z)) + Glycerol 3-phosphate => PGP(18:1(9Z)/22:6(4Z,7Z,10Z,13Z,16Z,19Z)) + Cytidine monophosphate; catalysed by CDP-diacylglycerol--glycerol-3-phosphate 3-phosphatidyltransferase, mitochondrial (Pgs1)

Proteins
Glycerol-3-phosphate dehydrogenase [NAD(+)], cytoplasmic (Gpd1, P13707); Glycerol-3-phosphate dehydrogenase [NAD(+)], cytoplasmic (Gpd1, Q5DTS5); 1-Acyl-sn-glycerol-3-phosphate acyltransferase epsilon (Agpat5, Q9D1E8); 1-acyl-sn-glycerol-3-phosphate acyltransferase epsilon (Agpat5, Q8CGN6); Phosphatidate cytidylyltransferase 2 (Cds2, Q99L43); Phosphatidate cytidylyltransferase 2 (Cds2, Q6NSU1); CDP-diacylglycerol--glycerol-3-phosphate 3-phosphatidyltransferase, mitochondrial (Pgs1, Q8BHF7); CDP-diacylglycerol--glycerol-3-phosphate 3-phosphatidyltransferase, mitochondrial (Pgs1, Q8R4R7); Phosphatidylglycerophosphatase and protein-tyrosine phosphatase 1 (Ptpmt1, Q66GT5); Phosphatidylglycerophosphatase and protein-tyrosine phosphatase 1 (Ptpmt1, Q9D622); Glycerol-3-phosphate acyltransferase; Cardiolipin synthase

Genes in the diagram
Gpam, Crls1

Metabolites
CDP-DG(18:1(9Z)/22:6(4Z,7Z,10Z,13Z,16Z,19Z)); CDP-DG(22:5(4Z,7Z,10Z,13Z,16Z)/18:0); Coenzyme A; Cytidine monophosphate; Cytidine triphosphate; Dihydroxyacetone phosphate; Docosahexaenoyl-CoA; Glycerol 3-phosphate; Hydrogen Ion; LysoPA(18:1(9Z)/0:0); NAD; NADH; Oleoyl-CoA; PA(18:1(9Z)/22:6(4Z,7Z,10Z,13Z,16Z,19Z)); PG(16:0/16:0); PGP(18:1(9Z)/22:6(4Z,7Z,10Z,13Z,16Z,19Z)); Phosphate; Pyrophosphate; Water

Description
Cardiolipin (CL) is an important component of the inner mitochondrial membrane where it constitutes about 20% of the total lipid composition. It is essential for the optimal function of numerous enzymes that are involved in mitochondrial energy metabolism (Wikipedia). Cardiolipin biosynthesis occurs mainly in the mitochondria, but there also exists an alternative synthesis route for CDP-diacylglycerol that takes place in the endoplasmic reticulum. This second route may supplement this pathway. All membrane-localized enzymes are coloured dark green in the image. First, dihydroxyacetone phosphate (or glycerone phosphate) from glycolysis is used by the cytosolic enzyme glycerol-3-phosphate dehydrogenase [NAD(+)] to synthesize sn-glycerol 3-phosphate. Second, the mitochondrial outer membrane enzyme glycerol-3-phosphate acyltransferase esterifies an acyl-group to the sn-1 position of sn-glycerol 3-phosphate to form 1-acyl-sn-glycerol 3-phosphate (lysophosphatidic acid or LPA). Third, the enzyme 1-acyl-sn-glycerol-3-phosphate acyltransferase converts LPA into phosphatidic acid (PA or 1,2-diacyl-sn-glycerol 3-phosphate) by esterifying an acyl-group to the sn-2 position of the glycerol backbone. PA is then transferred to the inner mitochondrial membrane to continue cardiolipin synthesis. Fourth, magnesium-dependent phosphatidate cytidylyltransferase catalyzes the conversion of PA into CDP-diacylglycerol. Fifth, CDP-diacylglycerol--glycerol-3-phosphate 3-phosphatidyltransferase synthesizes phosphatidylglycerophosphate (PGP). Sixth, phosphatidylglycerophosphatase and protein-tyrosine phosphatase dephosphorylates PGP to form phosphatidylglycerol (PG). Last, cardiolipin synthase catalyzes the synthesis of cardiolipin by transferring a phosphatidyl group from a second CDP-diacylglycerol to PG. It requires a divalent metal cation cofactor.

References
PMID 3027100, PMID 3755721, PMID 3015943, PMID 1721057, PMID 16682971, PMID 16141072